Organism: Homo sapiens
Category: Metabolic

## Summary
A triglyceride (TG, triacylglycerol, TAG, or triacylglyceride) is an ester derived from glycerol and three fatty acids. Triglycerides are the main constituents of body fat in humans and other animals, as well as vegetable fat. They are also present in the blood to enable the bidirectional transference of adipose fat and blood glucose from the liver, and are a major component of human skin oils. (Wikipedia) De novo biosynthesis of triglycerides is also known as the phosphatidic acid pathway, and it is mainly associated with the liver and adipose tissue. All membrane-localized enzymes are coloured dark green in the image. First, dihydroxyacetone phosphate (or glycerone phosphate) from glycolysis is used by the cytosolic enzyme glycerol-3-phosphate dehydrogenase [NAD(+)] to synthesize sn-glycerol 3-phosphate. Second, the mitochondrial outer membrane enzyme glycerol-3-phosphate acyltransferase esterifies an acyl-group to the sn-1 position of sn-glycerol 3-phosphate to form 1-acyl-sn-glycerol 3-phosphate (lysophosphatidic acid or LPA). The next three steps are localized to the endoplasmic reticulum membrane. The enzyme 1-acyl-sn-glycerol-3-phosphate acyltransferase converts LPA into phosphatidic acid (1,2-diacyl-sn-glycerol 3-phosphate) by esterifying an acyl-group to the sn-2 position of the glycerol backbone. Next, magnesium-dependent phosphatidate phosphatase catalyzes the conversion of phosphatidic acid into diacylglycerol. Last, the enzyme diacylglycerol O-acyltransferase synthesizes triacylglycerol from diacylglycerol and a fatty acyl-CoA.

## Proteins
Glycerol-3-phosphate acyltransferase 1, mitochondrial (GPAM, Q9HCL2); Glycerol-3-phosphate dehydrogenase [NAD(+)], cytoplasmic (GPD1, P21695); 1-acyl-sn-glycerol-3-phosphate acyltransferase alpha (AGPAT1, Q99943); Diacylglycerol O-acyltransferase 1 (DGAT1, O75907); Phosphatidate phosphatase LPIN1 (LPIN1, Q14693)

## Metabolites
Anteisopentacosanoyl-CoA; Anteisotridecanoyl-CoA; Coenzyme A; DG(a-25:0/18:0/0:0); Dihydroxyacetone phosphate; Glycerol 3-phosphate; Hydrogen Ion; LPA(a-25:0/0:0); NAD; NADH; PA(a-25:0/18:0); Phosphate; Stearoyl-CoA; TG(a-25:0/18:0/a-13:0); Water

## Reactions and transport
1. NADH + Dihydroxyacetone phosphate + Hydrogen Ion => NAD + Glycerol 3-phosphate; enzyme: Glycerol-3-phosphate dehydrogenase [NAD(+)], cytoplasmic (GPD1)
2. Anteisopentacosanoyl-CoA + Glycerol 3-phosphate => Coenzyme A + LPA(a-25:0/0:0); enzyme: Glycerol-3-phosphate acyltransferase 1, mitochondrial (GPAM)
3. LPA(a-25:0/0:0) + Stearoyl-CoA => Coenzyme A + PA(a-25:0/18:0); enzyme: 1-acyl-sn-glycerol-3-phosphate acyltransferase alpha (AGPAT1)
4. Water + PA(a-25:0/18:0) => DG(a-25:0/18:0/0:0) + Phosphate; enzyme: Phosphatidate phosphatase LPIN1 (LPIN1)
5. DG(a-25:0/18:0/0:0) + Anteisotridecanoyl-CoA => Coenzyme A + TG(a-25:0/18:0/a-13:0); enzyme: Diacylglycerol O-acyltransferase 1 (DGAT1)

## Linked pathways
Glycolysis via Dihydroxyacetone phosphate

## References
PMID 18238778, PMID 21873652, PMID 16214399, PMID 8944226, PMID 24549054, PMID 7772607, PMID 14702039, PMID 17974005

Pathway: De Novo Triacylglycerol Biosynthesis TG(a-25:0/18:0/a-13:0) (SMP0038951, PW039855)